# Cardiolipin Biosynthesis CL(a-13:0/i-12:0/18:2(9Z,11Z)/a-13:0)[rac] (SMP0430199)

Organism: Mus musculus
Category: Metabolite Pathway / Metabolic

## Summary
Cardiolipin (CL) is an important component of the inner mitochondrial membrane where it constitutes about 20% of the total lipid composition. It is essential for the optimal function of numerous enzymes that are involved in mitochondrial energy metabolism (Wikipedia). Cardiolipin biosynthesis occurs mainly in the mitochondria, but there also exists an alternative synthesis route for CDP-diacylglycerol that takes place in the endoplasmic reticulum. This second route may supplement this pathway. All membrane-localized enzymes are coloured dark green in the image. First, dihydroxyacetone phosphate (or glycerone phosphate) from glycolysis is used by the cytosolic enzyme glycerol-3-phosphate dehydrogenase [NAD(+)] to synthesize sn-glycerol 3-phosphate. Second, the mitochondrial outer membrane enzyme glycerol-3-phosphate acyltransferase esterifies an acyl-group to the sn-1 position of sn-glycerol 3-phosphate to form 1-acyl-sn-glycerol 3-phosphate (lysophosphatidic acid or LPA). Third, the enzyme 1-acyl-sn-glycerol-3-phosphate acyltransferase converts LPA into phosphatidic acid (PA or 1,2-diacyl-sn-glycerol 3-phosphate) by esterifying an acyl-group to the sn-2 position of the glycerol backbone. PA is then transferred to the inner mitochondrial membrane to continue cardiolipin synthesis. Fourth, magnesium-dependent phosphatidate cytidylyltransferase catalyzes the conversion of PA into CDP-diacylglycerol. Fifth, CDP-diacylglycerol--glycerol-3-phosphate 3-phosphatidyltransferase synthesizes phosphatidylglycerophosphate (PGP). Sixth, phosphatidylglycerophosphatase and protein-tyrosine phosphatase dephosphorylates PGP to form phosphatidylglycerol (PG). Last, cardiolipin synthase catalyzes the synthesis of cardiolipin by transferring a phosphatidyl group from a second CDP-diacylglycerol to PG. It requires a divalent metal cation cofactor.

## References
PMID 3027100, PMID 3755721, PMID 3015943, PMID 1721057, PMID 16682971, PMID 16141072